Cardiolipin Biosynthesis CL(16:0/22:5(7Z,10Z,13Z,16Z,19Z)/18:1(9Z)/18:0) (SMP0208023)

Organism: Homo sapiens
Category: Metabolite Pathway / Metabolic

Reactions among these elements
1. Dihydroxyacetone phosphate + NADH => Glycerol 3-phosphate + NAD; catalysed by Glycerol-3-phosphate dehydrogenase [NAD(+)], cytoplasmic (GPD1)
2. LysoPA(16:0/0:0) + Clupanodonoyl-CoA => PA(16:0/22:5(7Z,10Z,13Z,16Z,19Z)) + Coenzyme A; catalysed by 1-Acyl-sn-glycerol-3-phosphate acyltransferase epsilon (AGPAT5)
3. Cytidine triphosphate + PA(16:0/22:5(7Z,10Z,13Z,16Z,19Z)) => Pyrophosphate + CDP-DG(16:0/22:5(7Z,10Z,13Z,16Z,19Z)); catalysed by Phosphatidate cytidylyltransferase 2 (CDS2)
4. CDP-DG(16:0/22:5(7Z,10Z,13Z,16Z,19Z)) + Glycerol 3-phosphate => PGP(16:0/22:5(7Z,10Z,13Z,16Z,19Z)) + Cytidine monophosphate; catalysed by CDP-diacylglycerol--glycerol-3-phosphate 3-phosphatidyltransferase, mitochondrial (PGS1)

Proteins
Glycerol-3-phosphate dehydrogenase [NAD(+)], cytoplasmic (GPD1, P21695); 1-Acyl-sn-glycerol-3-phosphate acyltransferase epsilon (AGPAT5, Q9NUQ2); Phosphatidate cytidylyltransferase 2 (CDS2, O95674); CDP-diacylglycerol--glycerol-3-phosphate 3-phosphatidyltransferase, mitochondrial (PGS1, Q32NB8); Phosphatidylglycerophosphatase and protein-tyrosine phosphatase 1 (PTPMT1, Q8WUK0); Cardiolipin synthase (CRLS1, Q9UJA2); Glycerol-3-phosphate acyltransferase

Genes in the diagram
GPAM

Metabolites
CDP-DG(16:0/22:5(7Z,10Z,13Z,16Z,19Z)); CDP-DG(18:1(9Z)/18:0); Clupanodonoyl-CoA; Coenzyme A; Cytidine monophosphate; Cytidine triphosphate; Dihydroxyacetone phosphate; Glycerol 3-phosphate; Hydrogen Ion; LysoPA(16:0/0:0); NAD; NADH; PA(16:0/22:5(7Z,10Z,13Z,16Z,19Z)); PG(16:0/16:0); PGP(16:0/22:5(7Z,10Z,13Z,16Z,19Z)); Phosphate; Pyrophosphate; Water

Summary
Cardiolipin (CL) is an important component of the inner mitochondrial membrane where it constitutes about 20% of the total lipid composition. It is essential for the optimal function of numerous enzymes that are involved in mitochondrial energy metabolism (Wikipedia). Cardiolipin biosynthesis occurs mainly in the mitochondria, but there also exists an alternative synthesis route for CDP-diacylglycerol that takes place in the endoplasmic reticulum. This second route may supplement this pathway. All membrane-localized enzymes are coloured dark green in the image. First, dihydroxyacetone phosphate (or glycerone phosphate) from glycolysis is used by the cytosolic enzyme glycerol-3-phosphate dehydrogenase [NAD(+)] to synthesize sn-glycerol 3-phosphate. Second, the mitochondrial outer membrane enzyme glycerol-3-phosphate acyltransferase esterifies an acyl-group to the sn-1 position of sn-glycerol 3-phosphate to form 1-acyl-sn-glycerol 3-phosphate (lysophosphatidic acid or LPA). Third, the enzyme 1-acyl-sn-glycerol-3-phosphate acyltransferase converts LPA into phosphatidic acid (PA or 1,2-diacyl-sn-glycerol 3-phosphate) by esterifying an acyl-group to the sn-2 position of the glycerol backbone. PA is then transferred to the inner mitochondrial membrane to continue cardiolipin synthesis. Fourth, magnesium-dependent phosphatidate cytidylyltransferase catalyzes the conversion of PA into CDP-diacylglycerol. Fifth, CDP-diacylglycerol--glycerol-3-phosphate 3-phosphatidyltransferase synthesizes phosphatidylglycerophosphate (PGP). Sixth, phosphatidylglycerophosphatase and protein-tyrosine phosphatase dephosphorylates PGP to form phosphatidylglycerol (PG). Last, cardiolipin synthase catalyzes the synthesis of cardiolipin by transferring a phosphatidyl group from a second CDP-diacylglycerol to PG. It requires a divalent metal cation cofactor.

References
PMID 16678169, PMID 21173190, PMID 22409430, PMID 16460752, PMID 24549054, PMID 7772607, PMID 14702039, PMID 17974005